Cardiolipin Biosynthesis CL(15:0/18:2(9Z,11Z)/19:0/a-25:0) (SMP0662446)

Organism: Rattus norvegicus
Category: Metabolite Pathway / Metabolic
Propagated by homology from SMP0221930

Description:
Cardiolipin (CL) is an important component of the inner mitochondrial membrane where it constitutes about 20% of the total lipid composition. It is essential for the optimal function of numerous enzymes that are involved in mitochondrial energy metabolism (Wikipedia). Cardiolipin biosynthesis occurs mainly in the mitochondria, but there also exists an alternative synthesis route for CDP-diacylglycerol that takes place in the endoplasmic reticulum. This second route may supplement this pathway. All membrane-localized enzymes are coloured dark green in the image. First, dihydroxyacetone phosphate (or glycerone phosphate) from glycolysis is used by the cytosolic enzyme glycerol-3-phosphate dehydrogenase [NAD(+)] to synthesize sn-glycerol 3-phosphate. Second, the mitochondrial outer membrane enzyme glycerol-3-phosphate acyltransferase esterifies an acyl-group to the sn-1 position of sn-glycerol 3-phosphate to form 1-acyl-sn-glycerol 3-phosphate (lysophosphatidic acid or LPA). Third, the enzyme 1-acyl-sn-glycerol-3-phosphate acyltransferase converts LPA into phosphatidic acid (PA or 1,2-diacyl-sn-glycerol 3-phosphate) by esterifying an acyl-group to the sn-2 position of the glycerol backbone. PA is then transferred to the inner mitochondrial membrane to continue cardiolipin synthesis. Fourth, magnesium-dependent phosphatidate cytidylyltransferase catalyzes the conversion of PA into CDP-diacylglycerol. Fifth, CDP-diacylglycerol--glycerol-3-phosphate 3-phosphatidyltransferase synthesizes phosphatidylglycerophosphate (PGP). Sixth, phosphatidylglycerophosphatase and protein-tyrosine phosphatase dephosphorylates PGP to form phosphatidylglycerol (PG). Last, cardiolipin synthase catalyzes the synthesis of cardiolipin by transferring a phosphatidyl group from a second CDP-diacylglycerol to PG. It requires a divalent metal cation cofactor.

References:
PMID 15057822, PMID 22673903, PMID 15489334, PMID 15632090